A KEGG organism pathway
Organism: Lactiplantibacillus plantarum B21 (Prokaryotes > Bacteria > Bacilli > Lactiplantibacillus)
Projected from a reference pathway through KEGG orthologs, so not all of it need apply to this organism.

Reaction sequence 1:
1. L-Aspartate => 4-Phospho-L-aspartate. ATP + L-Aspartate <=> ADP + 4-Phospho-L-aspartate (R00480, EC 2.7.2.4). Catalysed by aspartate kinase: SH83_04065, SH83_09900.
2. 4-Phospho-L-aspartate => L-Aspartate 4-semialdehyde. L-Aspartate 4-semialdehyde + Orthophosphate + NADP+ <=> 4-Phospho-L-aspartate + NADPH + H+ (R02291, EC 1.2.1.11). Catalysed by aspartate-semialdehyde dehydrogenase: SH83_10905.
3. L-Aspartate 4-semialdehyde => (2S,4S)-4-Hydroxy-2,3,4,5-tetrahydrodipicolinate. L-Aspartate 4-semialdehyde + Pyruvate <=> (2S,4S)-4-Hydroxy-2,3,4,5-tetrahydrodipicolinate + H2O (R10147, EC 4.3.3.7). Catalysed by 4-hydroxy-tetrahydrodipicolinate synthase: SH83_09010, SH83_11315.
4. (2S,4S)-4-Hydroxy-2,3,4,5-tetrahydrodipicolinate => 2,3,4,5-Tetrahydrodipicolinate. 2,3,4,5-Tetrahydrodipicolinate + NAD+ + H2O <=> (2S,4S)-4-Hydroxy-2,3,4,5-tetrahydrodipicolinate + NADH + H+ (R04198, EC 1.17.1.8). Catalysed by 4-hydroxy-tetrahydrodipicolinate reductase: SH83_07770. Alternatively: 2,3,4,5-Tetrahydrodipicolinate + NADP+ + H2O <=> (2S,4S)-4-Hydroxy-2,3,4,5-tetrahydrodipicolinate + NADPH + H+ (R04199, EC 1.17.1.8). Catalysed by 4-hydroxy-tetrahydrodipicolinate reductase: SH83_07770.
5. 2,3,4,5-Tetrahydrodipicolinate => N-Acetyl-L-2-amino-6-oxopimelate. 2,3,4,5-Tetrahydrodipicolinate + Acetyl-CoA + H2O <=> N-Acetyl-L-2-amino-6-oxopimelate + CoA (R04364, EC 2.3.1.89). Catalysed by tetrahydrodipicolinate N-acetyltransferase: SH83_09730.
6. N-Acetyl-L-2-amino-6-oxopimelate => N6-Acetyl-LL-2,6-diaminoheptanedioate. N6-Acetyl-LL-2,6-diaminoheptanedioate + 2-Oxoglutarate <=> N-Acetyl-L-2-amino-6-oxopimelate + L-Glutamate (R04467, EC 2.6.1.-). Catalysed by aminotransferase: SH83_03535, SH83_05315, SH83_11310.
7. N6-Acetyl-LL-2,6-diaminoheptanedioate => LL-2,6-Diaminoheptanedioate. N6-Acetyl-LL-2,6-diaminoheptanedioate + H2O <=> Acetate + LL-2,6-Diaminoheptanedioate (R02733, EC 3.5.1.47). Catalysed by N-acetyldiaminopimelate deacetylase: SH83_09725.
8. LL-2,6-Diaminoheptanedioate <=> meso-2,6-Diaminoheptanedioate (R02735, EC 5.1.1.7). Catalysed by diaminopimelate epimerase: SH83_09250.
9. meso-2,6-Diaminoheptanedioate => L-Lysine. meso-2,6-Diaminoheptanedioate <=> L-Lysine + CO2 (R00451, EC 4.1.1.20). Catalysed by diaminopimelate decarboxylase: SH83_07140.

Reaction sequence 2 (genes listed for only part of it):
1. L-Aspartate => 4-Phospho-L-aspartate. Reaction R00480 (SH83_04065, SH83_09900), as in step 1 of reaction sequence 1.
2. 4-Phospho-L-aspartate => L-Aspartate 4-semialdehyde. Reaction R02291 (SH83_10905), as in step 2 of reaction sequence 1.
3. L-Aspartate 4-semialdehyde => L-Homoserine. L-Homoserine + NAD+ <=> L-Aspartate 4-semialdehyde + NADH + H+ (R01773, EC 1.1.1.3). Catalysed by homoserine dehydrogenase: SH83_02450, SH83_10780. Alternatively: L-Homoserine + NADP+ <=> L-Aspartate 4-semialdehyde + NADPH + H+ (R01775, EC 1.1.1.3). Catalysed by homoserine dehydrogenase: SH83_02450, SH83_10780.
4. L-Homoserine => O-Succinyl-L-homoserine. Succinyl-CoA + L-Homoserine <=> CoA + O-Succinyl-L-homoserine (R01777, EC 2.3.1.46). Catalysed by homoserine O-succinyltransferase/O-acetyltransferase: SH83_10790.
5. O-Succinyl-L-homoserine => L-Cystathionine. O-Succinyl-L-homoserine + L-Cysteine <=> L-Cystathionine + Succinate (R03260, EC 2.5.1.48). Catalysed by cystathionine gamma-synthase: SH83_11130.
6. From the product of step 3: L-Homoserine => O-Phospho-L-homoserine. ATP + L-Homoserine <=> ADP + O-Phospho-L-homoserine (R01771, EC 2.7.1.39). Catalysed by homoserine kinase: SH83_02455.
7. O-Phospho-L-homoserine => L-Cystathionine. Reaction R13363. No gene is listed for this step.
8. L-Cystathionine => L-Homocysteine. L-Cystathionine + H2O <=> L-Homocysteine + Ammonia + Pyruvate (R01286, EC 4.4.1.13). Catalysed by cysteine-S-conjugate beta-lyase: SH83_01075; cysteine-S-conjugate beta-lyase: SH83_11585, SH83_12145, SH83_14580.
9. L-Homocysteine => L-Methionine. 5-Methyltetrahydrofolate + L-Homocysteine <=> Tetrahydrofolate + L-Methionine (R00946, EC 2.1.1.13). Catalysed by methionine synthase / methylenetetrahydrofolate reductase (NADH): SH83_05700. Alternatively: 5-Methyltetrahydropteroyltri-L-glutamate + L-Homocysteine <=> Tetrahydropteroyltri-L-glutamate + L-Methionine (R04405, EC 2.1.1.14). Catalysed by 5-methyltetrahydropteroyltriglutamate--homocysteine methyltransferase: SH83_05705.

Reaction sequence 3:
1. 5-Phospho-alpha-D-ribose 1-diphosphate => 1-(5-Phospho-D-ribosyl)-ATP. 1-(5-Phospho-D-ribosyl)-ATP + Diphosphate <=> ATP + 5-Phospho-alpha-D-ribose 1-diphosphate (R01071, EC 2.4.2.17). Catalysed by ATP phosphoribosyltransferase: SH83_10870; ATP phosphoribosyltransferase regulatory subunit: SH83_10875.
2. 1-(5-Phospho-D-ribosyl)-ATP => Phosphoribosyl-AMP. 1-(5-Phospho-D-ribosyl)-ATP + H2O <=> Phosphoribosyl-AMP + Diphosphate (R04035, EC 3.6.1.31). Catalysed by phosphoribosyl-ATP pyrophosphohydrolase: SH83_10835.
3. Phosphoribosyl-AMP => 5-(5-Phospho-D-ribosylaminoformimino)-1-(5-phosphoribosyl)-imidazole-4-carboxamide. Phosphoribosyl-AMP + H2O <=> 5-(5-Phospho-D-ribosylaminoformimino)-1-(5-phosphoribosyl)-imidazole-4-carboxamide (R04037, EC 3.5.4.19). Catalysed by phosphoribosyl-AMP cyclohydrolase: SH83_10840.
4. 5-(5-Phospho-D-ribosylaminoformimino)-1-(5-phosphoribosyl)-imidazole-4-carboxamide <=> N-(5'-Phospho-D-1'-ribulosylformimino)-5-amino-1-(5''-phospho-D-ribosyl)-4-imidazolecarboxamide (R04640, EC 5.3.1.16). Catalysed by phosphoribosylformimino-5-aminoimidazole carboxamide ribotide isomerase: SH83_10850.
5. N-(5'-Phospho-D-1'-ribulosylformimino)-5-amino-1-(5''-phospho-D-ribosyl)-4-imidazolecarboxamide => D-erythro-1-(Imidazol-4-yl)glycerol 3-phosphate. N-(5'-Phospho-D-1'-ribulosylformimino)-5-amino-1-(5''-phospho-D-ribosyl)-4-imidazolecarboxamide + L-Glutamine <=> D-erythro-1-(Imidazol-4-yl)glycerol 3-phosphate + 1-(5'-Phosphoribosyl)-5-amino-4-imidazolecarboxamide + L-Glutamate (R04558, EC 4.3.2.10). Catalysed by imidazole glycerol-phosphate synthase subunit HisF: SH83_10845; imidazole glycerol-phosphate synthase subunit HisH: hisH (SH83_10855).
6. D-erythro-1-(Imidazol-4-yl)glycerol 3-phosphate => 3-(Imidazol-4-yl)-2-oxopropyl phosphate. D-erythro-1-(Imidazol-4-yl)glycerol 3-phosphate <=> 3-(Imidazol-4-yl)-2-oxopropyl phosphate + H2O (R03457, EC 4.2.1.19). Catalysed by imidazoleglycerol-phosphate dehydratase: hisB (SH83_10860).
7. 3-(Imidazol-4-yl)-2-oxopropyl phosphate => L-Histidinol phosphate. L-Histidinol phosphate + 2-Oxoglutarate <=> 3-(Imidazol-4-yl)-2-oxopropyl phosphate + L-Glutamate (R03243, EC 2.6.1.9). Catalysed by histidinol-phosphate aminotransferase: SH83_10830.
8. L-Histidinol phosphate => L-Histidinol. L-Histidinol phosphate + H2O <=> L-Histidinol + Orthophosphate (R03013, EC 3.1.3.15). Catalysed by histidinol-phosphatase (PHP family): SH83_10880.
9. L-Histidinol => L-Histidinal. L-Histidinol + NAD+ <=> L-Histidinal + NADH + H+ (R03012, EC 1.1.1.23). Catalysed by histidinol dehydrogenase: SH83_10865.
10. L-Histidinal => L-Histidine. L-Histidinal + H2O + NAD+ <=> L-Histidine + NADH + H+ (R01163, EC 1.1.1.23). Catalysed by histidinol dehydrogenase: SH83_10865.

Reaction sequence 4:
1. Chorismate => Anthranilate. Chorismate + Ammonia <=> Anthranilate + Pyruvate + H2O (R00985, EC 4.1.3.27). Catalysed by anthranilate synthase component I: SH83_06865; anthranilate synthase component II: SH83_06870. Alternatively: Chorismate + L-Glutamine <=> Anthranilate + Pyruvate + L-Glutamate (R00986, EC 4.1.3.27). Catalysed by anthranilate synthase component I: SH83_06865; anthranilate synthase component II: SH83_06870.
2. Anthranilate => N-(5-Phospho-D-ribosyl)anthranilate. N-(5-Phospho-D-ribosyl)anthranilate + Diphosphate <=> Anthranilate + 5-Phospho-alpha-D-ribose 1-diphosphate (R01073, EC 2.4.2.18). Catalysed by anthranilate phosphoribosyltransferase: SH83_06875.
3. N-(5-Phospho-D-ribosyl)anthranilate <=> 1-(2-Carboxyphenylamino)-1-deoxy-D-ribulose 5-phosphate (R03509, EC 5.3.1.24). Catalysed by phosphoribosylanthranilate isomerase: SH83_06885.
4. 1-(2-Carboxyphenylamino)-1-deoxy-D-ribulose 5-phosphate => Indoleglycerol phosphate. 1-(2-Carboxyphenylamino)-1-deoxy-D-ribulose 5-phosphate <=> Indoleglycerol phosphate + CO2 + H2O (R03508, EC 4.1.1.48). Catalysed by indole-3-glycerol phosphate synthase: SH83_06880.
5. Indoleglycerol phosphate => L-Tryptophan. L-Serine + Indoleglycerol phosphate <=> L-Tryptophan + D-Glyceraldehyde 3-phosphate + H2O (R02722, EC 4.2.1.20). Catalysed by tryptophan synthase alpha chain: SH83_06895; tryptophan synthase beta chain: SH83_06890.

Reaction sequence 5:
1. Glycerone phosphate <=> D-Glyceraldehyde 3-phosphate. D-Glyceraldehyde 3-phosphate <=> Glycerone phosphate (R01015, EC 5.3.1.1). Catalysed by triosephosphate isomerase (TIM): tpiA (SH83_03190).
2. D-Glyceraldehyde 3-phosphate <=> 3-Phospho-D-glyceroyl phosphate. D-Glyceraldehyde 3-phosphate + Orthophosphate + NAD+ <=> 3-Phospho-D-glyceroyl phosphate + NADH + H+ (R01061, EC 1.2.1.12). Catalysed by glyceraldehyde 3-phosphate dehydrogenase (phosphorylating): SH83_03180.
3. 3-Phospho-D-glyceroyl phosphate <=> 3-Phospho-D-glycerate. ATP + 3-Phospho-D-glycerate <=> ADP + 3-Phospho-D-glyceroyl phosphate (R01512, EC 2.7.2.3). Catalysed by phosphoglycerate kinase: SH83_03185.
4. 3-Phospho-D-glycerate <=> 2-Phospho-D-glycerate. 2-Phospho-D-glycerate <=> 3-Phospho-D-glycerate (R01518, EC 5.4.2.11). Catalysed by 2,3-bisphosphoglycerate-dependent phosphoglycerate mutase: SH83_02605, gpmA (SH83_13225).
5. 2-Phospho-D-glycerate <=> Phosphoenolpyruvate. 2-Phospho-D-glycerate <=> Phosphoenolpyruvate + H2O (R00658, EC 4.2.1.11). Catalysed by enolase 1/2/3: eno (SH83_03195), SH83_07955.
6. Phosphoenolpyruvate => Pyruvate. ATP + Pyruvate <=> ADP + Phosphoenolpyruvate (R00200, EC 2.7.1.40). Catalysed by pyruvate kinase: SH83_07860.

Reaction sequence 6:
1. L-Glutamate => N-Acetyl-L-glutamate. Acetyl-CoA + L-Glutamate <=> CoA + N-Acetyl-L-glutamate (R00259, EC 2.3.1.1). Catalysed by glutamate N-acetyltransferase / amino-acid N-acetyltransferase: SH83_02220.
2. N-Acetyl-L-glutamate => N-Acetyl-L-glutamate 5-phosphate. ATP + N-Acetyl-L-glutamate <=> ADP + N-Acetyl-L-glutamate 5-phosphate (R02649, EC 2.7.2.8). Catalysed by acetylglutamate kinase: SH83_02225.
3. N-Acetyl-L-glutamate 5-phosphate => N-Acetyl-L-glutamate 5-semialdehyde. N-Acetyl-L-glutamate 5-semialdehyde + Orthophosphate + NADP+ <=> N-Acetyl-L-glutamate 5-phosphate + NADPH + H+ (R03443, EC 1.2.1.38). Catalysed by N-acetyl-gamma-glutamyl-phosphate reductase: SH83_02215.
4. N-Acetyl-L-glutamate 5-semialdehyde => N-Acetylornithine. N-Acetylornithine + 2-Oxoglutarate <=> N-Acetyl-L-glutamate 5-semialdehyde + L-Glutamate (R02283, EC 2.6.1.11). Catalysed by acetylornithine/N-succinyldiaminopimelate aminotransferase: argD (SH83_02230).
5. N-Acetylornithine => L-Ornithine. N-Acetylornithine + L-Glutamate <=> L-Ornithine + N-Acetyl-L-glutamate (R02282, EC 2.3.1.35). Catalysed by glutamate N-acetyltransferase / amino-acid N-acetyltransferase: SH83_02220.

Reaction sequence 7:
1. D-Fructose 6-phosphate + D-Glyceraldehyde 3-phosphate <=> D-Erythrose 4-phosphate + D-Xylulose 5-phosphate (R01067, EC 2.2.1.1). Catalysed by transketolase: SH83_04480, SH83_14675.
2. D-Erythrose 4-phosphate + D-Fructose 6-phosphate <=> Sedoheptulose 7-phosphate + D-Glyceraldehyde 3-phosphate. Sedoheptulose 7-phosphate + D-Glyceraldehyde 3-phosphate <=> D-Erythrose 4-phosphate + D-Fructose 6-phosphate (R08575, EC 2.2.1.2). Catalysed by transaldolase: SH83_14680.
3. Sedoheptulose 7-phosphate + D-Glyceraldehyde 3-phosphate <=> D-Ribose 5-phosphate + D-Xylulose 5-phosphate (R01641, EC 2.2.1.1). Catalysed by transketolase: SH83_04480, SH83_14675.
4. D-Xylulose 5-phosphate <=> D-Ribulose 5-phosphate. D-Ribulose 5-phosphate <=> D-Xylulose 5-phosphate (R01529, EC 5.1.3.1). Catalysed by ribulose-phosphate 3-epimerase: SH83_06750.
5. D-Ribulose 5-phosphate <=> D-Ribose 5-phosphate. D-Ribose 5-phosphate <=> D-Ribulose 5-phosphate (R01056, EC 5.3.1.6). Catalysed by ribose 5-phosphate isomerase A: SH83_01560, SH83_02620.

Reaction sequence 8:
1. L-Glutamate => L-Glutamyl 5-phosphate. ATP + L-Glutamate <=> ADP + L-Glutamyl 5-phosphate (R00239, EC 2.7.2.11). Catalysed by glutamate 5-kinase: SH83_00070.
2. L-Glutamyl 5-phosphate => L-Glutamate 5-semialdehyde. L-Glutamate 5-semialdehyde + Orthophosphate + NADP+ <=> L-Glutamyl 5-phosphate + NADPH + H+ (R03313, EC 1.2.1.41). Catalysed by glutamate-5-semialdehyde dehydrogenase: proA (SH83_00075).
3. L-Glutamate 5-semialdehyde => (S)-1-Pyrroline-5-carboxylate. L-Glutamate 5-semialdehyde <=> (S)-1-Pyrroline-5-carboxylate + H2O (R03314). Non-enzymatic.
4. (S)-1-Pyrroline-5-carboxylate => L-Proline. L-Proline + NADP+ <=> (S)-1-Pyrroline-5-carboxylate + NADPH + H+ (R01251, EC 1.5.1.2). Catalysed by pyrroline-5-carboxylate reductase: SH83_02400.

Reaction sequence 9:
1. Carbamoyl phosphate + L-Ornithine => L-Citrulline. Carbamoyl phosphate + L-Ornithine <=> Orthophosphate + L-Citrulline (R01398, EC 2.1.3.3). Catalysed by ornithine carbamoyltransferase: SH83_02235.
2. L-Citrulline + L-Aspartate => N-(L-Arginino)succinate. ATP + L-Citrulline + L-Aspartate <=> AMP + Diphosphate + N-(L-Arginino)succinate (R01954, EC 6.3.4.5). Catalysed by argininosuccinate synthase: SH83_03120.
3. N-(L-Arginino)succinate => L-Arginine + Fumarate. N-(L-Arginino)succinate <=> Fumarate + L-Arginine (R01086, EC 4.3.2.1). Catalysed by argininosuccinate lyase: SH83_03125.

Reaction sequence 10:
1. L-Serine => O-Acetyl-L-serine. L-Serine + Acetyl-CoA <=> O-Acetyl-L-serine + CoA (R00586, EC 2.3.1.30). Catalysed by serine O-acetyltransferase: SH83_01070.
2. O-Acetyl-L-serine + Hydrogen sulfide => L-Cysteine. O-Acetyl-L-serine + Hydrogen sulfide <=> L-Cysteine + Acetate (R00897, EC 2.5.1.47). Catalysed by cysteine synthase: SH83_01080.

Reaction sequence 11 (genes listed for only part of it):
1. L-Aspartate => 4-Phospho-L-aspartate. Reaction R00480 (SH83_04065, SH83_09900), as in step 1 of reaction sequence 1.
2. 4-Phospho-L-aspartate => L-Aspartate 4-semialdehyde. Reaction R02291 (SH83_10905), as in step 2 of reaction sequence 1.
3. L-Aspartate 4-semialdehyde => (2S,4S)-4-Hydroxy-2,3,4,5-tetrahydrodipicolinate. Reaction R10147 (SH83_09010, SH83_11315), as in step 3 of reaction sequence 1.
4. (2S,4S)-4-Hydroxy-2,3,4,5-tetrahydrodipicolinate => 2,3,4,5-Tetrahydrodipicolinate. Reaction R04198 (SH83_07770), as in step 4 of reaction sequence 1. Alternatively: Reaction R04199 (SH83_07770), as in step 4 of reaction sequence 1.
5. 2,3,4,5-Tetrahydrodipicolinate => N-Succinyl-2-L-amino-6-oxoheptanedioate. Reaction R04365. No gene is listed for this step.
6. N-Succinyl-2-L-amino-6-oxoheptanedioate => N-Succinyl-LL-2,6-diaminoheptanedioate. N-Succinyl-LL-2,6-diaminoheptanedioate + 2-Oxoglutarate <=> N-Succinyl-2-L-amino-6-oxoheptanedioate + L-Glutamate (R04475, EC 2.6.1.17). Catalysed by acetylornithine/N-succinyldiaminopimelate aminotransferase: argD.
7. N-Succinyl-LL-2,6-diaminoheptanedioate => LL-2,6-Diaminoheptanedioate. N-Succinyl-LL-2,6-diaminoheptanedioate + H2O <=> Succinate + LL-2,6-Diaminoheptanedioate (R02734, EC 3.5.1.18). Catalysed by succinyl-diaminopimelate desuccinylase: SH83_07970, SH83_12030.
8. LL-2,6-Diaminoheptanedioate => meso-2,6-Diaminoheptanedioate. Reaction R02735 (SH83_09250), as in step 8 of reaction sequence 1.
9. meso-2,6-Diaminoheptanedioate => L-Lysine. Reaction R00451 (SH83_07140), as in step 9 of reaction sequence 1.

Reaction sequence 12 (genes listed for only part of it):
1. Phosphoenolpyruvate + D-Erythrose 4-phosphate => 2-Dehydro-3-deoxy-D-arabino-heptonate 7-phosphate. Phosphoenolpyruvate + D-Erythrose 4-phosphate + H2O <=> 2-Dehydro-3-deoxy-D-arabino-heptonate 7-phosphate + Orthophosphate (R01826, EC 2.5.1.54). Catalysed by 3-deoxy-7-phosphoheptulonate synthase: SH83_04490.
2. 2-Dehydro-3-deoxy-D-arabino-heptonate 7-phosphate => 3-Dehydroquinate. 2-Dehydro-3-deoxy-D-arabino-heptonate 7-phosphate <=> 3-Dehydroquinate + Orthophosphate (R03083, EC 4.2.3.4). Catalysed by 3-dehydroquinate synthase: SH83_04495.
3. 3-Dehydroquinate => 3-Dehydroshikimate. 3-Dehydroquinate <=> 3-Dehydroshikimate + H2O (R03084, EC 4.2.1.10). Catalysed by 3-dehydroquinate dehydratase I: SH83_11790, SH83_14475.
4. 3-Dehydroshikimate => Shikimate. Reaction R02413. No gene is listed for this step.
5. Shikimate => Shikimate 3-phosphate. ATP + Shikimate <=> ADP + Shikimate 3-phosphate (R02412, EC 2.7.1.71). Catalysed by shikimate kinase: SH83_08370.
6. Shikimate 3-phosphate => 5-O-(1-Carboxyvinyl)-3-phosphoshikimate. Phosphoenolpyruvate + Shikimate 3-phosphate <=> Orthophosphate + 5-O-(1-Carboxyvinyl)-3-phosphoshikimate (R03460, EC 2.5.1.19). Catalysed by 3-phosphoshikimate 1-carboxyvinyltransferase: SH83_08380.
7. 5-O-(1-Carboxyvinyl)-3-phosphoshikimate => Chorismate. 5-O-(1-Carboxyvinyl)-3-phosphoshikimate <=> Chorismate + Orthophosphate (R01714, EC 4.2.3.5). Catalysed by chorismate synthase: SH83_08390.

Reaction sequence 13 (genes listed for only part of it):
1. L-Methionine => S-Adenosyl-L-methionine. Orthophosphate + Diphosphate + S-Adenosyl-L-methionine <=> ATP + L-Methionine + H2O (R00177, EC 2.5.1.6). Catalysed by S-adenosylmethionine synthetase: SH83_05455.
2. S-Adenosyl-L-methionine => S-Adenosyl-L-homocysteine. Reaction R10404. No gene is listed for this step.
3. S-Adenosyl-L-homocysteine => S-Ribosyl-L-homocysteine. S-Adenosyl-L-homocysteine + H2O <=> S-Ribosyl-L-homocysteine + Adenine (R00194, EC 3.2.2.9). Catalysed by adenosylhomocysteine nucleosidase: SH83_09235.
4. S-Ribosyl-L-homocysteine => L-Homocysteine. S-Ribosyl-L-homocysteine <=> (S)-4,5-Dihydroxypentane-2,3-dione + L-Homocysteine (R01291, EC 4.4.1.21). Catalysed by S-ribosylhomocysteine lyase: SH83_03115.
5. L-Homocysteine => L-Cystathionine. Reaction R10305. No gene is listed for this step.
6. L-Cystathionine => L-Cysteine. Reaction R01001. No gene is listed for this step.

Reaction sequence 14 (genes listed for only part of it):
1. 3-Phospho-D-glycerate <=> 3-Phosphonooxypyruvate. 3-Phospho-D-glycerate + NAD+ <=> 3-Phosphonooxypyruvate + NADH + H+ (R01513, EC 1.1.1.95). Catalysed by D-3-phosphoglycerate dehydrogenase / 2-oxoglutarate reductase: SH83_00860.
2. 3-Phosphonooxypyruvate <=> O-Phospho-L-serine. O-Phospho-L-serine + 2-Oxoglutarate <=> 3-Phosphonooxypyruvate + L-Glutamate (R04173, EC 2.6.1.52). Catalysed by phosphoserine aminotransferase: SH83_00865.
3. O-Phospho-L-serine => L-Serine. Reaction R00582. No gene is listed for this step.

Reaction sequence 15 (genes listed for only part of it):
1. D-Ribulose 5-phosphate + Formaldehyde <=> D-arabino-Hex-3-ulose 6-phosphate. Reaction R05338. No gene is listed for this step.
2. D-arabino-Hex-3-ulose 6-phosphate <=> D-Fructose 6-phosphate. Reaction R05339. No gene is listed for this step.
3. D-Fructose 6-phosphate <=> D-Fructose 1,6-bisphosphate. ATP + D-Fructose 6-phosphate <=> ADP + D-Fructose 1,6-bisphosphate (R00756, EC 2.7.1.11). Catalysed by 6-phosphofructokinase 1: SH83_07865.
4. D-Fructose 1,6-bisphosphate <=> D-Glyceraldehyde 3-phosphate. D-Fructose 1,6-bisphosphate <=> Glycerone phosphate + D-Glyceraldehyde 3-phosphate (R01068, EC 4.1.2.13). Catalysed by fructose-bisphosphate aldolase, class II: SH83_01440.

Further reactions:
* Pyruvate => (S)-2-Acetolactate. (S)-2-Acetolactate + CO2 <=> 2 Pyruvate (R00226, EC 2.2.1.6). Catalysed by acetolactate synthase I/II/III large subunit: SH83_04160.
* 3-Methyl-2-oxobutanoic acid <=> L-Valine. L-Valine + 2-Oxoglutarate <=> 3-Methyl-2-oxobutanoic acid + L-Glutamate (R01214, EC 2.6.1.42). Catalysed by branched-chain amino acid aminotransferase: SH83_10225.
* 2-Oxobutanoate => (S)-2-Aceto-2-hydroxybutanoate. Pyruvate + 2-Oxobutanoate <=> (S)-2-Aceto-2-hydroxybutanoate + CO2 (R08648, EC 2.2.1.6). Catalysed by acetolactate synthase I/II/III large subunit: SH83_04160.
* (S)-3-Methyl-2-oxopentanoic acid <=> L-Isoleucine. L-Isoleucine + 2-Oxoglutarate <=> (S)-3-Methyl-2-oxopentanoic acid + L-Glutamate (R02199, EC 2.6.1.42). Catalysed by branched-chain amino acid aminotransferase: SH83_10225.
* O-Phospho-L-homoserine => L-Threonine. O-Phospho-L-homoserine + H2O <=> L-Threonine + Orthophosphate (R01466, EC 4.2.3.1). Catalysed by threonine synthase: SH83_11610.
* Phenylpyruvate => L-Phenylalanine. L-Phenylalanine + 2-Oxoglutarate <=> Phenylpyruvate + L-Glutamate (R00694, EC 2.6.1.9). Catalysed by histidinol-phosphate aminotransferase: SH83_10830.
* Prephenate => 3-(4-Hydroxyphenyl)pyruvate. Prephenate + NAD+ <=> 3-(4-Hydroxyphenyl)pyruvate + CO2 + NADH + H+ (R01728, EC 1.3.1.12). Catalysed by prephenate dehydrogenase: SH83_08375.
* 3-(4-Hydroxyphenyl)pyruvate => L-Tyrosine. L-Tyrosine + 2-Oxoglutarate <=> 3-(4-Hydroxyphenyl)pyruvate + L-Glutamate (R00734, EC 2.6.1.9). Catalysed by histidinol-phosphate aminotransferase: SH83_10830.
* D-Ribose 5-phosphate => 5-Phospho-alpha-D-ribose 1-diphosphate. ATP + D-Ribose 5-phosphate <=> AMP + 5-Phospho-alpha-D-ribose 1-diphosphate (R01049, EC 2.7.6.1). Catalysed by ribose-phosphate pyrophosphokinase: SH83_02060, SH83_09175.
* Pyruvate => Oxaloacetate. ATP + Pyruvate + HCO3- <=> ADP + Orthophosphate + Oxaloacetate (R00344, EC 6.4.1.1). Catalysed by pyruvate carboxylase: SH83_09070.
* L-Aspartate => L-Asparagine. ATP + L-Aspartate + Ammonia <=> AMP + Diphosphate + L-Asparagine (R00483, EC 6.3.1.1). Catalysed by aspartate--ammonia ligase: SH83_03975.
* L-Aspartate => L-Asparagine. ATP + L-Aspartate + L-Glutamine + H2O <=> AMP + Diphosphate + L-Asparagine + L-Glutamate (R00578, EC 6.3.5.4). Catalysed by asparagine synthase (glutamine-hydrolysing): SH83_04070, SH83_12895.
* L-Glutamate => L-Glutamine. ATP + L-Glutamate + Ammonia <=> ADP + Orthophosphate + L-Glutamine (R00253, EC 6.3.1.2). Catalysed by glutamine synthetase: SH83_06570.
* Glycine <=> L-Serine. 5,10-Methylenetetrahydrofolate + Glycine + H2O <=> Tetrahydrofolate + L-Serine (R00945, EC 2.1.2.1). Catalysed by glycine hydroxymethyltransferase: glyA (SH83_10175).
* L-Serine => Pyruvate. L-Serine <=> Pyruvate + Ammonia (R00220, EC 4.3.1.17). Catalysed by L-serine dehydratase: SH83_02115, SH83_02120.
* (S)-1-Pyrroline-5-carboxylate => L-Proline. L-Proline + NAD+ <=> (S)-1-Pyrroline-5-carboxylate + NADH + H+ (R01248, EC 1.5.1.2). Catalysed by pyrroline-5-carboxylate reductase: SH83_02400.
* O-Phospho-L-serine => L-Cysteine. O-Phospho-L-serine + Hydrogen sulfide <=> L-Cysteine + Orthophosphate (R07274, EC 2.5.1.47). Catalysed by cysteine synthase: SH83_01080.
* L-Histidinol => L-Histidine. L-Histidinol + 2 NAD+ + H2O <=> L-Histidine + 2 NADH + 2 H+ (R01158, EC 1.1.1.23). Catalysed by histidinol dehydrogenase: SH83_10865.
* L-Leucine <=> 4-Methyl-2-oxopentanoate. L-Leucine + 2-Oxoglutarate <=> 4-Methyl-2-oxopentanoate + L-Glutamate (R01090, EC 2.6.1.42). Catalysed by branched-chain amino acid aminotransferase: SH83_10225.

Name of this pathway: Biosynthesis of amino acids - Lactiplantibacillus plantarum B21
KEGG pathway lpb01230
Class: Pathway map

This map presents a modular architecture of the biosynthesis pathways of twenty amino acids, which may be viewed as consisting of the core part and its extensions. The core part is the KEGG module for conversion of three-carbon compounds from glyceraldehyde-3P to pyruvate, together with the pathways around serine and glycine. This KEGG module is the most conserved one in the KEGG MODULE database and is found in almost all the completely sequenced genomes. The extensions are the pathways containing the reaction modules RM001, RM033, RM032, and RM002 for biosynthesis of branched-chain amino acids (left) and basic amino acids (bottom), and the pathways for biosynthesis of histidine and aromatic amino acids (top right). It is interesting to note that the so-called essential amino acids that cannot be synthesized in human and other organisms generally appear in these extensions. Furthermore, the bottom extension of basic amino acids appears to be most divergent containing multiple pathways for lysine biosynthesis and multiple gene sets for arginine biosynthesis.

Modules complete in this genome:
* Cysteine biosynthesis, serine => cysteine (M00021)
* Tryptophan biosynthesis, chorismate => tryptophan (M00023)
* Histidine biosynthesis, PRPP => histidine (M00026)
* Ornithine biosynthesis, glutamate => ornithine (M00028)
* Glycolysis, core module involving three-carbon compounds (M00002)
* PRPP biosynthesis, ribose-5P => PRPP (M00005)
* Lysine biosynthesis, acetyl-DAP pathway, aspartate => lysine (M00525)
* Pentose phosphate pathway, non-oxidative phase, fructose-6P => ribose-5P (M00007)
* Proline biosynthesis, glutamate => proline (M00015)
* Methionine biosynthesis, aspartate => homoserine => methionine (M00017)
* Threonine biosynthesis, aspartate => homoserine => threonine (M00018)
* Arginine biosynthesis, ornithine => arginine (M00844)
